Starch and sucrose metabolism in Arabidopsis thaliana
Subsystem of Arabidopsis_thaliana_SEED_model (jordandowell/MetabolicConstraintCobra), a genome-scale metabolic model of Arabidopsis thaliana. It holds 10 reactions and 35 genes.
The model file names no subsystems; reactions are grouped by the subsystem or pathway that their identifiers have in BiGG, VMH, KEGG or MetaCyc, so a group may be only a fragment of its pathway.

- H+ + UDPglucuronate → CO2 + UDP-xylose in the cytosol_0. UDP D glucuronate carboxy lyase UDP D xylose forming (EC 4.1.1.35), encoded by UXS1 or UXS3 or UXS4 or AXS1 or AUD1 or UXS5 or AXS2.
- H2O + Sucrose → ALPHA-D-GLUCOSE + FRUCTOSE in the stroma_0. sucrose alpha glucohydrolase d0 (EC 3.2.1.20, 3.2.1.26, 3.2.1.48), encoded by CINV2 or A/N-InvA or INV-E or A/N-InvC or CINV1 or A/N-InvF or INVH or A/N-InvB.
- ATP + FRUCTOSE → ADP + H+ + 6-O-phosphonato-beta-D-fructofuranose in the stroma_0. ATP:D-fructose 6-phosphotransferase (EC 2.7.1.1, 2.7.1.4), encoded by AT2G31390 or AT5G51830 or AT4G10260 or AT1G06030 or AT1G50390 or AT3G59480 or AT1G66430 or AT1G06020.
- H2O + Sucrose → ALPHA-D-GLUCOSE + FRUCTOSE in the mitochondria_0. sucrose alpha glucohydrolase m0 (EC 3.2.1.20, 3.2.1.26, 3.2.1.48), encoded by CINV2 or A/N-InvA or INV-E or A/N-InvC or CINV1 or A/N-InvF or INVH or A/N-InvB.
- ATP + FRUCTOSE → ADP + H+ + 6-O-phosphonato-beta-D-fructofuranose in the mitochondria_0. ATP:D-fructose 6-phosphotransferase (EC 2.7.1.1, 2.7.1.4), encoded by HXK1 or HXK2 or ATHXK4 or HKL1.
- H2O + Sucrose → ALPHA-D-GLUCOSE + FRUCTOSE in the nucleus_0. sucrose alpha glucohydrolase n0 (EC 3.2.1.20, 3.2.1.26, 3.2.1.48), encoded by CINV2 or A/N-InvA or INV-E or A/N-InvC or CINV1 or A/N-InvF or INVH or A/N-InvB.
- H2O + 6-Phosphosucrose ⇌ Phosphate + Sucrose in the cytosol_0. sucrose 6F phosphate phosphohydrolase (EC 3.1.3.24), encoded by SPP2 or AT3G54270 or AT2G35840 or SPP1.
- H2O + Sucrose → ALPHA-D-GLUCOSE + FRUCTOSE in the cytosol_0. sucrose alpha glucohydrolase (EC 3.2.1.20, 3.2.1.26, 3.2.1.48), encoded by CINV2 or A/N-InvA or INV-E or A/N-InvC or CINV1 or A/N-InvF or INVH or A/N-InvB.
- ATP + FRUCTOSE → ADP + H+ + 6-O-phosphonato-beta-D-fructofuranose in the cytosol_0. ATP:D-fructose 6-phosphotransferase (EC 2.7.1.1, 2.7.1.4), encoded by AT2G31390 or AT5G51830 or AT4G10260 or AT1G06030 or AT1G50390 or AT3G59480 or AT1G66430 or AT1G06020.
- UDP-glucose + 6-O-phosphonato-beta-D-fructofuranose ⇌ UDP + 6-Phosphosucrose in the cytosol_0. UDP glucose D fructose 6 phosphate 2 alpha D glucosyltransferase (EC 2.4.1.14), encoded by SPS1F or SPS3F or ATSPS4F or SPS2F.

Genes: SPP2, AT3G54270, AT2G35840, SPP1, UXS1, UXS3, UXS4, AXS1, AUD1, UXS5, AXS2, SPS1F, SPS3F, ATSPS4F, SPS2F, CINV2, A/N-InvA, INV-E, A/N-InvC, CINV1, A/N-InvF, INVH, A/N-InvB, AT2G31390, AT5G51830, AT4G10260, AT1G06030, AT1G50390, AT3G59480, AT1G66430, AT1G06020, HXK1, HXK2, ATHXK4, HKL1